AGORA2 Staphylococcus aureus M1544: genome-scale metabolic model of Staphylococcus aureus M1544 (version 2.01)
AGORA2 reconstructs the metabolism of human-associated microbes: drafts from KBase/ModelSEED refined with the DEMETER pipeline (Heinken et al. 2023, PMID 36658342).

The model has 1407 reactions, 1171 metabolites and 827 genes. Metabolites by compartment: cytosol 1005, extracellular space 166.

Subsystems (reactions, genes):
- Transport, extracellular: 190, 147
- Exchange/demand reaction: 183, 112
- Glycerophospholipid metabolism: 160, 22
- Fatty acid synthesis: 124, 11
- Cell wall biosynthesis: 74, 32
- Nucleotide interconversion: 67, 30
- Valine, leucine, and isoleucine metabolism: 33, 26
- Glycolysis/gluconeogenesis: 33, 33
- Ubiquinone and other terpenoid-quinone biosynthesis: 24, 12
- Arginine and proline metabolism: 24, 25
- Folate metabolism: 24, 18
- Pyrimidine synthesis: 23, 14
- Pyruvate metabolism: 22, 27
- Glycine, serine, alanine, and threonine metabolism: 22, 23
- Citric acid cycle: 21, 21
- Pentose phosphate pathway: 20, 19
- Methionine and cysteine metabolism: 19, 20
- Peptide metabolism: 18, 3
- Histidine metabolism: 17, 16
- Vitamin B2 metabolism: 14, 13
- Aminosugar metabolism: 13, 16
- Reactions with no subsystem: 13, 19
- Thiamine metabolism: 12, 9
- Vitamin B12 metabolism: 11, 3
- CoA synthesis: 11, 10
- Purine synthesis: 11, 12
- Phenylalanine metabolism: 11, 11
- Purine catabolism: 10, 9
- Heme synthesis: 10, 10
- Pyrimidine catabolism: 10, 4
- NAD metabolism: 10, 8
- Galactose metabolism: 9, 6
- Tryptophan metabolism: 9, 14
- Fatty acid oxidation: 9, 7
- Lysine metabolism: 8, 8
- Alanine and aspartate metabolism: 8, 8
- Terpenoid backbone biosynthesis: 8, 5
- Drug metabolism: 7, 4
- Glutamate metabolism: 7, 10
- Glyoxylate and dicarboxylate metabolism: 7, 9
- Glutathione metabolism: 6, 4
- Urea cycle: 6, 7
- Cholesterol metabolism: 6, 5
- Fructose and mannose metabolism: 6, 6
- Propanoate metabolism: 5, 7
- Butanoate metabolism: 5, 6
- Squalene and cholesterol synthesis: 5, 5
- Starch and sucrose metabolism: 5, 3
- Unassigned: 5, 4
- Beta-alanine metabolism: 4, 3
- Nucleotide salvage pathway: 4, 4
- Biotin metabolism: 4, 5
- Pentose and glucuronate interconversions: 3, 3
- Tetrahydrobiopterin metabolism: 3, 2
- Naphthalene degradation: 3, 1
- Inositol phosphate metabolism: 3, 1
- Tyrosine metabolism: 3, 4
- ROS detoxification: 3, 8
- Polycyclic aromatic hydrocarbon degradation: 2, 1
- Vitamin B6 metabolism: 2, 3
- Aminobenzoate degradation: 2, 2
- Methane metabolism: 2, 2
- Oxidative phosphorylation: 2, 5
- tRNA Charging: 2, 2
- Nitrogen metabolism: 2, 1
- Sulfur metabolism: 2, 4
- Benzoate degradation: 1, 1
- Miscellaneous: 1, 0
- Selenoamino acid metabolism: 1, 1
- Biosynthesis of siderophore group nonribosomal peptides: 1, 1
- Lipoate metabolism: 1, 2
- Others: 1, 1